One subsystem of Path2Models BMID000000140727, a genome-scale metabolic model of Aminobacterium colombiense (strain DSM 12261 / ALA-1): 15 reactions and 12 genes.
The model assigns no subsystems; reactions are grouped by the KEGG pathway of their KEGG reaction, so a group may be only a fragment of its pathway. Arrows are two-way because the pipeline did not curate directions.

1. 7,8-dihydropteroate:L-glutamate ligase (ADP-forming), EC 6.3.2.12, 6.3.2.17
   H(+) + dihydrofolate(2-) + ADP + phosphate <-> ATP + L-glutamate + 7,8-dihydropteroate  (intracellular)
   Genes: AMICO_RS04555 or MetaCyc_GHQ0_929_MONOMER

2. 2-amino-4-hydroxy-6-hydroxymethyl-7,8-dihydropteridine-diphosphate:4-aminobenzoate 2-amino-4-hydroxydihydropteridine-6-methenyltransferase, EC 2.5.1.15
   2-Amino-4-hydroxy-6-hydroxymethyl-7,8-dihydropteridine diphosphate + 4-aminobenzoate <-> diphosphate(3-) + 7,8-dihydropteroate  (intracellular)
   Genes: folP or MetaCyc_GHQ0_1499_MONOMER

3. 2-amino-4-hydroxy-6-hydroxymethyl-7,8-dihydropteridine:4-aminobenzoate 2-amino-4-hydroxydihydropteridine-6-methenyltransferase, EC 2.5.1.15
   H2O + 7,8-dihydropteroate <-> 4-aminobenzoate + 2-amino-6-(hydroxymethyl)-7,8-dihydropteridin-4-ol  (intracellular)
   Genes: folP

4. ATP:2-amino-4-hydroxy-6-hydroxymethyl-7,8-dihydropteridine 6'-pyrophosphotransferase, EC 2.7.6.3
   H(+) + 2-Amino-4-hydroxy-6-hydroxymethyl-7,8-dihydropteridine diphosphate + AMP <-> ATP + 2-amino-6-(hydroxymethyl)-7,8-dihydropteridin-4-ol  (intracellular)
   Genes: folK or MetaCyc_GHQ0_1500_MONOMER

5. 4-amino-4-deoxychorismate pyruvate-lyase, EC 4.1.3.38
   H(+) + pyruvate + 4-aminobenzoate <-> 4-amino-4-deoxychorismate(1-)  (intracellular)
   Genes: MetaCyc_GHQ0_894_MONOMER

6. chorismate:L-glutamine aminotransferase, EC 2.6.1.85
   chorismate(2-) + L-glutamine zwitterion <-> 4-amino-4-deoxychorismate(1-) + L-glutamate  (intracellular)

7. Tetrahydrofolyl-[Glu](n):L-glutamate gamma-ligase (ADP-forming), EC 6.3.2.17
   Tetrahydrofolyl-[Glu](n) + ATP + L-glutamate <-> Tetrahydrofolyl-[Glu](n) + ADP + phosphate  (intracellular)
   Genes: AMICO_RS04555

8. Tetrahydrofolate:L-glutamate gamma-ligase (ADP-forming), EC 6.3.2.17
   ATP + (6S)-5,6,7,8-tetrahydrofolate + L-glutamate <-> a tetrahydrofolate-glutamate + ADP + phosphate  (intracellular)
   Genes: AMICO_RS04555

9. GTP 8,9-lyase (cyclic pyranopterin monophosphate-forming), EC 4.1.99.18
   H2O + GTP <-> diphosphate(3-) + cyclic pyranopterin monophosphate hydrate  (intracellular)
   Genes: moaA or moaC

10. R09395
   cyclic pyranopterin monophosphate hydrate + 2 a sulfur acceptor <-> Molybdopterin  (intracellular)
   Genes: AMICO_RS00775

11. 7-aminomethyl-7-carbaguanine:NADP+ oxidoreductase, EC 1.7.1.13
   3 H(+) + 7-cyano-7-deazaguanine + 2 NADPH <-> 7-ammoniomethyl-7-deazaguanine + 2 NADP(+)  (intracellular)

12. 5,6,7,8-tetrahydrofolate:NADP+ oxidoreductase, EC 1.5.1.3
   H(+) + dihydrofolate(2-) + NADPH <-> NADP(+) + (6S)-5,6,7,8-tetrahydrofolate  (intracellular)

13. 2-Amino-4-hydroxy-6-(erythro-1,2,3-trihydroxypropyl) dihydropteridine triphosphate phosphohydrolase (alkaline optimum), EC 3.1.3.1
   3 H2O + 7,8-dihydroneopterin 3'-triphosphate(4-) <-> 2 H(+) + 3 phosphate + 7,8-dihydroneopterin  (intracellular)
   Genes: AMICO_RS08650

14. 2-amino-4-hydroxy-6-(erythro-1,2,3-trihydroxypropyl) dihydropteridine triphosphate lyase, EC 4.2.3.12
   H(+) + triphosphate(4-) + 6-pyruvoyl-5,6,7,8-tetrahydropterin <-> H(+) + 7,8-dihydroneopterin 3'-triphosphate(4-)  (intracellular)
   Genes: queD

15. 7,8-dihydroneopterin 3'-triphosphate acetaldehyde-lyase (6-carboxy-5,6,7,8-tetrahydropterin and triphosphate-forming), EC 4.1.2.50
   H(+) + H2O + 7,8-dihydroneopterin 3'-triphosphate(4-) <-> 2 H(+) + 6-carboxy-5,6,7,8-tetrahydropterin + triphosphate(4-) + acetaldehyde  (intracellular)
   Genes: queD

Subsystem: Folate biosynthesis